Cardiolipin Biosynthesis CL(8:0/i-16:0/a-17:0/i-21:0) (SMP0567161)

Organism: Bos taurus
Category: Metabolite Pathway / Metabolic
Propagated by homology from SMP0438145

Summary:
Cardiolipin (CL) is an important component of the inner mitochondrial membrane where it constitutes about 20% of the total lipid composition. It is essential for the optimal function of numerous enzymes that are involved in mitochondrial energy metabolism (Wikipedia). Cardiolipin biosynthesis occurs mainly in the mitochondria, but there also exists an alternative synthesis route for CDP-diacylglycerol that takes place in the endoplasmic reticulum. This second route may supplement this pathway. All membrane-localized enzymes are coloured dark green in the image. First, dihydroxyacetone phosphate (or glycerone phosphate) from glycolysis is used by the cytosolic enzyme glycerol-3-phosphate dehydrogenase [NAD(+)] to synthesize sn-glycerol 3-phosphate. Second, the mitochondrial outer membrane enzyme glycerol-3-phosphate acyltransferase esterifies an acyl-group to the sn-1 position of sn-glycerol 3-phosphate to form 1-acyl-sn-glycerol 3-phosphate (lysophosphatidic acid or LPA). Third, the enzyme 1-acyl-sn-glycerol-3-phosphate acyltransferase converts LPA into phosphatidic acid (PA or 1,2-diacyl-sn-glycerol 3-phosphate) by esterifying an acyl-group to the sn-2 position of the glycerol backbone. PA is then transferred to the inner mitochondrial membrane to continue cardiolipin synthesis. Fourth, magnesium-dependent phosphatidate cytidylyltransferase catalyzes the conversion of PA into CDP-diacylglycerol. Fifth, CDP-diacylglycerol--glycerol-3-phosphate 3-phosphatidyltransferase synthesizes phosphatidylglycerophosphate (PGP). Sixth, phosphatidylglycerophosphatase and protein-tyrosine phosphatase dephosphorylates PGP to form phosphatidylglycerol (PG). Last, cardiolipin synthase catalyzes the synthesis of cardiolipin by transferring a phosphatidyl group from a second CDP-diacylglycerol to PG. It requires a divalent metal cation cofactor.

Proteins:
Glycerol-3-phosphate dehydrogenase [NAD(+)], cytoplasmic (GPD1, Q5EA88); Glycerol-3-phosphate dehydrogenase [NAD(+)], cytoplasmic (GPD1, Q2HJE6); Phosphatidate cytidylyltransferase 2 (CDS2, A0JNC1); CDP-diacylglycerol--glycerol-3-phosphate 3-phosphatidyltransferase, mitochondrial (PGS1, Q2KJ28); Glycerol-3-phosphate acyltransferase; 1-Acyl-sn-glycerol-3-phosphate acyltransferase epsilon; Phosphatidylglycerophosphatase and protein-tyrosine phosphatase 1; Cardiolipin synthase

Genes in the diagram:
GPAM, AGPAT4, PTPMT1, CRLS1

Metabolites:
CDP-DG(a-17:0/i-21:0); Coenzyme A; Cytidine monophosphate; Cytidine triphosphate; Dihydroxyacetone phosphate; Glycerol 3-phosphate; Hydrogen Ion; Isohexadecanoyl-CoA; LysoPA(8:0/0:0); NAD; NADH; Octanoyl-CoA; PA(8:0/i-16:0); PG(16:0/16:0); Phosphate; Pyrophosphate; Water

Reactions among these elements:
1. Dihydroxyacetone phosphate + NADH => Glycerol 3-phosphate + NAD; enzyme: Glycerol-3-phosphate dehydrogenase [NAD(+)], cytoplasmic (GPD1)
2. Octanoyl-CoA + Glycerol 3-phosphate => Coenzyme A + LysoPA(8:0/0:0); enzyme: Glycerol-3-phosphate acyltransferase (GNPAT)
3. LysoPA(8:0/0:0) + Isohexadecanoyl-CoA => Coenzyme A + PA(8:0/i-16:0); enzyme: 1-Acyl-sn-glycerol-3-phosphate acyltransferase epsilon

References:
PMID 16305752, PMID 16276094, PMID 19393038